Pyruvate metabolism in Aminobacterium colombiense (strain DSM 12261 / ALA-1)
Subsystem of Path2Models BMID000000140727, a genome-scale metabolic model of Aminobacterium colombiense (strain DSM 12261 / ALA-1). It holds 32 reactions and 63 genes.
The model assigns no subsystems; reactions are grouped by the KEGG pathway of their KEGG reaction, so a group may be only a fragment of its pathway. Arrows are two-way because the pipeline did not curate directions.

1. (S)-malate hydro-lyase (fumarate-forming) (MNXR2338_i), EC 4.2.1.2
   H2O + fumarate(2-) ⇌ (S)-malate  (intracellular)
   Genes: AMICO_RS00640 or fumC or MetaCyc_GHQ0_136_MONOMER or MetaCyc_GHQ0_135_MONOMER

2. (S)-malate:NAD+ oxidoreductase (decarboxylating) (MNXR3470_i), EC 1.1.1.38, 1.1.1.39, 1.1.1.40, 4.1.1.3
   NAD(+) + (S)-malate ⇌ NADH(2-) + CO(2) + pyruvate  (intracellular)
   Genes: AMICO_RS00655 or AMICO_RS06905 or AMICO_RS09110 or MetaCyc_GHQ0_1377_MONOMER or MetaCyc_GHQ0_1722_MONOMER or MetaCyc_GHQ0_137_MONOMER or MetaCyc_GHQ0_1849_MONOMER

3. pyruvate:thiamin diphosphate acetaldehydetransferase (decarboxylating) (MNXR59103_i), EC 1.2.4.1, 2.2.1.6, 4.1.1.1
   H(+) + H(+) + pyruvate + Thiamine diphosphate ⇌ CO(2) + 2-Hydroxyethyl-ThPP  (intracellular)
   Genes: AMICO_RS08115 or AMICO_RS08120 or lpdA or AMICO_RS08090 or AMICO_RS06690 or AMICO_RS06695 or porA or AMICO_RS06705 or MetaCyc_GHQ0_1650_MONOMER

4. R03270 (MNXR59470_i), EC 1.2.4.1
   H(+) + [Dihydrolipoyllysine-residue acetyltransferase] S-acetyldihydrolipoyllysine + Thiamine diphosphate ⇌ 2-Hydroxyethyl-ThPP + Enzyme N6-(lipoyl)lysine  (intracellular)
   Genes: AMICO_RS08115 or AMICO_RS08120 or lpdA or AMICO_RS08090 or AMICO_RS06690 or AMICO_RS06695 or porA or AMICO_RS06705

5. enzyme N6-(dihydrolipoyl)lysine:NAD+ oxidoreductase (MNXR60456_i), EC 1.8.1.4
   H(+) + NADH(2-) + Enzyme N6-(lipoyl)lysine ⇌ dihydrolipoylprotein + NAD(+)  (intracellular)
   Genes: lpdA or AMICO_RS02575 or AMICO_RS02580 or AMICO_RS02595 or AMICO_RS04045 or AMICO_RS04050 or AMICO_RS04055 or AMICO_RS04060 or AMICO_RS05200 or AMICO_RS05205 or vorB or AMICO_RS05215 or AMICO_RS07385 or AMICO_RS07390 or AMICO_RS08090 or AMICO_RS08115 or AMICO_RS08120 or AMICO_RS06690 or AMICO_RS06695 or porA or AMICO_RS06705

6. acetyl-CoA:enzyme N6-(dihydrolipoyl)lysine S-acetyltransferase (MNXR15075_i), EC 2.3.1.12
   dihydrolipoylprotein + acetyl-CoA(4-) ⇌ CoA + [Dihydrolipoyllysine-residue acetyltransferase] S-acetyldihydrolipoyllysine  (intracellular)
   Genes: AMICO_RS08090 or lpdA or AMICO_RS08115 or AMICO_RS08120 or AMICO_RS06690 or AMICO_RS06695 or porA or AMICO_RS06705

7. (S)-lactaldehyde:NAD+ oxidoreductase (MNXR3204_i), EC 1.2.1.-, 1.2.1.21, 1.2.1.22
   H2O + (S)-lactaldehyde + NAD(+) ⇌ 2 H(+) + NADH(2-) + (S)-lactate  (intracellular)

8. (S)-Lactate:NAD+ oxidoreductase (MNXR3215_i), EC 1.1.1.27
   H(+) + NADH(2-) + pyruvate ⇌ (S)-lactate + NAD(+)  (intracellular)
   Genes: MetaCyc_GHQ0_1377_MONOMER or MetaCyc_GHQ0_1722_MONOMER

9. (R)-Lactate:NAD+ oxidoreductase (MNXR3212_i), EC 1.1.1.28
   H(+) + NADH(2-) + pyruvate ⇌ (R)-lactate + NAD(+)  (intracellular)
   Genes: MetaCyc_GHQ0_1812_MONOMER

10. acetaldehyde:NAD+ oxidoreductase (CoA-acetylating) (MNXR353_i), EC 1.2.1.10
   H(+) + NADH(2-) + acetyl-CoA(4-) ⇌ CoA + acetaldehyde + NAD(+)  (intracellular)

11. (S)-malate:NAD+ oxidoreductase (MNXR3464_i), EC 1.1.1.299, 1.1.1.37, 1.1.1.38
   H(+) + NADH(2-) + oxaloacetate ⇌ NAD(+) + (S)-malate  (intracellular)

12. (S)-malate:NADP+ oxidoreductase (MNXR3468_i), EC 1.1.1.299, 1.1.1.82
   H(+) + oxaloacetate + NADPH ⇌ NADP(+) + (S)-malate  (intracellular)
   Genes: MetaCyc_GHQ0_1377_MONOMER or MetaCyc_GHQ0_1722_MONOMER

13. (S)-Malate:NADP+ oxidoreductase(oxaloacetate-decarboxylating) (MNXR3471_i), EC 1.1.1.38, 1.1.1.39, 1.1.1.40, 4.1.1.3
   CO(2) + pyruvate + NADPH ⇌ NADP(+) + (S)-malate  (intracellular)
   Genes: MetaCyc_GHQ0_1377_MONOMER or MetaCyc_GHQ0_1722_MONOMER

14. ATP:oxaloacetate carboxy-lyase (transphosphorylating;phosphoenolpyruvate-forming) (MNXR4383_i), EC 4.1.1.49
   CO(2) + ADP + phosphoenolpyruvate ⇌ ATP + oxaloacetate  (intracellular)
   Genes: AMICO_RS07980

15. oxaloacetate carboxy-lyase (pyruvate-forming) (MNXR3932_i), EC 1.1.1.38, 1.1.1.40, 4.1.1.-, 4.1.1.3
   H(+) + oxaloacetate ⇌ CO(2) + pyruvate  (intracellular)
   Genes: AMICO_RS01315 or AMICO_RS03785 or AMICO_RS04505 or AMICO_RS07910 or MetaCyc_GHQ0_1608_MONOMER

16. pyruvate:ferredoxin 2-oxidoreductase (CoA-acetylating) (MNXR56605_i), EC 1.2.7.-, 1.2.7.1
   H(+) + CO(2) + reduced ferredoxin + acetyl-CoA(4-) ⇌ CoA + oxidized ferredoxin + pyruvate  (intracellular)
   Genes: AMICO_RS06690 or AMICO_RS06695 or porA or AMICO_RS06705 or lpdA or AMICO_RS08090 or AMICO_RS08115 or AMICO_RS08120 or nifJ or MetaCyc_GHQ0_532_MONOMER or MetaCyc_GHQ0_831_MONOMER or MetaCyc_GHQ0_1061_MONOMER or MetaCyc_GHQ0_1123_MONOMER or MetaCyc_GHQ0_1365_MONOMER or MetaCyc_GHQ0_1366_MONOMER or MetaCyc_GHQ0_1503_MONOMER or MetaCyc_GHQ0_1588_MONOMER

17. ATP:pyruvate 2-O-phosphotransferase (MNXR4545_i), EC 2.7.1.40
   pyruvate + ATP ⇌ H(+) + ADP + phosphoenolpyruvate  (intracellular)
   Genes: pyk or ppsA or MetaCyc_GHQ0_757_MONOMER

18. ATP:pyruvate,phosphate phosphotransferase (MNXR4389_i), EC 2.7.9.1
   pyruvate + ATP + phosphate ⇌ H(+) + diphosphate(3-) + AMP + phosphoenolpyruvate  (intracellular)
   Genes: ppdK or MetaCyc_GHQ0_788_MONOMER

19. ATP:pyruvate,water phosphotransferase (MNXR4414_i), EC 2.7.9.2
   H2O + pyruvate + ATP ⇌ 2 H(+) + AMP + phosphoenolpyruvate + phosphate  (intracellular)
   Genes: ppsA or pyk or MetaCyc_GHQ0_789_MONOMER

20. NTP:pyruvate O2-phosphotransferase (MNXR15015_i), EC 2.7.1.40
   pyruvate + ribonucleoside triphosphate ⇌ ribonucleoside diphosphate + phosphoenolpyruvate  (intracellular)
   Genes: pyk or ppsA

21. phosphate:oxaloacetate carboxy-lyase (adding phosphate;phosphoenolpyruvate-forming) (MNXR4381_i), EC 4.1.1.31
   H(+) + oxaloacetate + phosphate ⇌ CO(2) + H2O + phosphoenolpyruvate  (intracellular)
   Genes: AMICO_RS07980

22. GTP:oxaloacetate carboxy-lyase (adding GTP;phosphoenolpyruvate-forming) (MNXR55831_i), EC 4.1.1.32
   H(+) + oxaloacetate + GTP ⇌ CO(2) + GDP(2-) + phosphoenolpyruvate  (intracellular)
   Genes: AMICO_RS07980

23. ITP:oxaloacetate carboxy-lyase (adding ITP; phosphoenolpyruvate-forming) (MNXR57656_i), EC 4.1.1.32, 4.1.1.49
   H(+) + CO(2) + phosphoenolpyruvate + IDP ⇌ ITP(3-) + oxaloacetate  (intracellular)
   Genes: AMICO_RS07980

24. Pyruvate:carbon-dioxide ligase (ADP-forming) (MNXR4112_i), EC 6.4.1.1
   pyruvate + ATP + bicarbonate ⇌ H(+) + oxaloacetate + ADP + phosphate  (intracellular)
   Genes: AMICO_RS01315 or AMICO_RS03785 or AMICO_RS04505 or AMICO_RS07910

25. diphosphate:acetate phosphotransferase (MNXR8294_i), EC 2.7.2.12
   acetyl phosphate(2-) + phosphate ⇌ diphosphate(3-) + acetate  (intracellular)
   Genes: AMICO_RS05475

26. ATP:acetate phosphotransferase (MNXR390_i), EC 2.7.2.1, 2.7.2.15
   acetyl phosphate(2-) + ADP ⇌ acetate + ATP  (intracellular)
   Genes: AMICO_RS05475 or MetaCyc_GHQ0_1117_MONOMER

27. Acetyl phosphate phosphohydrolase (MNXR461_i), EC 3.6.1.7
   H2O + acetyl phosphate(2-) ⇌ H(+) + acetate + phosphate  (intracellular)
   Genes: AMICO_RS00885

28. Acetate:CoA ligase (ADP-forming) (MNXR9724_i), EC 6.2.1.13
   CoA + acetate + ATP ⇌ acetyl-CoA(4-) + ADP + phosphate  (intracellular)
   Genes: MetaCyc_GHQ0_579_MONOMER

29. Acetyl-CoA:acetyl-CoA C-acetyltransferase (MNXR341_i), EC 2.3.1.16, 2.3.1.9
   CoA + acetoacetyl-CoA(4-) ⇌ 2 acetyl-CoA(4-)  (intracellular)
   Genes: AMICO_RS06160

30. acetyl-CoA:3-methyl-2-oxobutanoate C-acetyltransferase (thioester-hydrolysing, carboxymethyl-forming) (MNXR3135_i), EC 2.3.3.13, 4.1.3.12
   H2O + acetyl-CoA(4-) + 3-methyl-2-oxobutanoate ⇌ H(+) + CoA + (2S)-2-isopropylmalate(2-)  (intracellular)
   Genes: AMICO_RS00485 or MetaCyc_GHQ0_101_MONOMER

31. Acetyl-CoA:formate C-acetyltransferase (MNXR4175_i), EC 1.97.1.4, 2.3.1.54
   CoA + pyruvate ⇌ acetyl-CoA(4-) + formate  (intracellular)
   Genes: AMICO_RS06690 or AMICO_RS06695 or porA or AMICO_RS06705 or lpdA or AMICO_RS08090 or AMICO_RS08115 or AMICO_RS08120

32. acetyl-CoA:phosphate acetyltransferase (MNXR4502_i), EC 2.3.1.8
   CoA + acetyl phosphate(2-) ⇌ acetyl-CoA(4-) + phosphate  (intracellular)
   Genes: MetaCyc_GHQ0_1899_MONOMER

Genes: AMICO_RS08115, AMICO_RS08120, lpdA, AMICO_RS08090, AMICO_RS06690, AMICO_RS06695, porA, AMICO_RS06705, MetaCyc_GHQ0_1650_MONOMER, pyk, ppsA, MetaCyc_GHQ0_757_MONOMER, AMICO_RS02575, AMICO_RS02580, AMICO_RS02595, AMICO_RS04045, AMICO_RS04050, AMICO_RS04055, AMICO_RS04060, AMICO_RS05200, AMICO_RS05205, vorB, AMICO_RS05215, AMICO_RS07385, AMICO_RS07390, AMICO_RS07980, nifJ, MetaCyc_GHQ0_532_MONOMER, MetaCyc_GHQ0_831_MONOMER, MetaCyc_GHQ0_1061_MONOMER, MetaCyc_GHQ0_1123_MONOMER, MetaCyc_GHQ0_1365_MONOMER, MetaCyc_GHQ0_1366_MONOMER, MetaCyc_GHQ0_1503_MONOMER, MetaCyc_GHQ0_1588_MONOMER, AMICO_RS00640, fumC, MetaCyc_GHQ0_136_MONOMER, MetaCyc_GHQ0_135_MONOMER, AMICO_RS06160, AMICO_RS00485, MetaCyc_GHQ0_101_MONOMER, AMICO_RS05475, MetaCyc_GHQ0_1117_MONOMER, ppdK, MetaCyc_GHQ0_788_MONOMER, MetaCyc_GHQ0_789_MONOMER, AMICO_RS01315, AMICO_RS03785, AMICO_RS04505, AMICO_RS07910, MetaCyc_GHQ0_1608_MONOMER, AMICO_RS00655, AMICO_RS06905, AMICO_RS09110, MetaCyc_GHQ0_1377_MONOMER, MetaCyc_GHQ0_1722_MONOMER, MetaCyc_GHQ0_137_MONOMER, MetaCyc_GHQ0_1849_MONOMER, AMICO_RS00885, MetaCyc_GHQ0_579_MONOMER, MetaCyc_GHQ0_1812_MONOMER, MetaCyc_GHQ0_1899_MONOMER